D-glucarate degradation I in an organism or community that the file does not name
Subsystem of 2775506928_genes (wtscott31/megasphaera-mjr8396c-gem), a genome-scale metabolic model of an organism or community that the file does not name. It holds 3 reactions and 2 genes.

- H+ + Tartronate semialdehyde + NADH -> NAD + Glycerate in the cytosol. (R)-Glycerate:NAD+ oxidoreductase (EC 1.1.1.60), encoded by 2776383455. KEGG R01745; MetaNetX MNXR100682.
- ATP + Glycerate -> H+ + ADP + 2-Phospho-D-glycerate in the cytosol. ATP:(R)-glycerate 2-phosphotransferase (EC 2.7.1.165), encoded by 2776382973. KEGG R08572; MetaNetX MNXR100329.
- H+ + Tartronate semialdehyde + NADPH -> NADP + Glycerate in the cytosol. (R)-Glycerate:NADP+ oxidoreductase (EC 1.1.1.60), encoded by 2776383455. KEGG R01747; MetaNetX MNXR107151.

Genes: 2776383455, 2776382973